One subsystem of GFM_TBepimetabat4163_SEED_model (celawson87/reverseEcology), a genome-scale metabolic model of an organism or community that the file does not name: 6 reactions and 15 genes.
The model file names no subsystems; reactions are grouped by the subsystem or pathway that their identifiers have in BiGG, VMH, KEGG or MetaCyc, so a group may be only a fragment of its pathway.

reaction | equation | compartment | EC | gene rule | PMID
(S)-3-Hydroxyisobutyryl-CoA hydro-lyase | Methacrylyl-CoA + H2O <-> (S)-3-Hydroxyisobutyryl-CoA | cytosol_0 | 4.2.1.17 | kb|g.236066.CDS.100 or kb|g.236066.CDS.779 or kb|g.236066.CDS.704 or kb|g.236066.CDS.472 or kb|g.236066.CDS.938 or kb|g.236066.CDS.687 or kb|g.236066.CDS.672 or kb|g.236066.CDS.1036 | -
(2S,3S)-3-hydroxy-2-methylbutanoyl-CoA:NAD+ oxidoreductase | 2-methyl-3-hydroxy-butyryl-CoA + NAD <-> H+ + 2-Methylacetoacetyl-CoA + NADH | cytosol_0 | 1.1.1.35 | unknown gene and kb|g.236066.CDS.485 | -
Propanoyl-CoA:acetyl-CoA C-acyltransferase | Propionyl-CoA + Acetyl-CoA <-> 2-Methylacetoacetyl-CoA + CoA | cytosol_0 | 2.3.1.16 | kb|g.236066.CDS.817 or kb|g.236066.CDS.182 or kb|g.236066.CDS.1164 or kb|g.236066.CDS.535 | -
(R)-2-Methyl-3-oxopropanoyl-CoA CoA-carbonylmutase | L-methylmalonyl-CoA <-> Succinyl-CoA | cytosol_0 | 5.4.99.2 | kb|g.236066.CDS.342 | -
L-Alanine:3-oxopropanoate aminotransferase | 3-Oxo-2-methylpropanoate + L-Alanine <-> L-3-Amino-isobutyrate + Pyruvate | cytosol_0 | 2.6.1.18 | kb|g.236066.CDS.968 | -
(2S,3S)-3-Hydroxy-2-methylbutanoyl-CoA hydro-liase | 2-methyl-3-hydroxy-butyryl-CoA <-> H2O + Tiglyl-CoA | cytosol_0 | 4.2.1.17 | kb|g.236066.CDS.100 or kb|g.236066.CDS.779 or kb|g.236066.CDS.704 or kb|g.236066.CDS.472 or kb|g.236066.CDS.938 or kb|g.236066.CDS.687 or kb|g.236066.CDS.672 or kb|g.236066.CDS.1036 | -

Subsystem: Valine, leucine and isoleucine degradation